KBase model GCF_000332115.1: Lysine biosynthesis
Organism: Nonlabens dokdonensis DSW-6
8 reactions and 5 genes.
The model file names no subsystems; reactions are grouped by the subsystem or pathway that their identifiers have in BiGG, VMH, KEGG or MetaCyc, so a group may be only a fragment of its pathway.

reaction | equation | compartment | EC | gene rule | PMID
rxn01663_c0: N6-(L-1,3-Dicarboxypropyl)-L-lysine:NADP+ oxidoreductase | H2O + NADP + Saccharopine <=> NADPH + L-Glutamate + H+ + 2-Aminoadipate 6-semialdehyde | cytosol | 1.5.1.10 | DDD_RS05040 | -
rxn01974_c0: LL-2,6-Diaminoheptanedioate 2-epimerase | LL-2,6-Diaminopimelate <=> meso-2,6-Diaminopimelate | cytosol | 5.1.1.7 | DDD_RS12225 | -
rxn02011_c0: UDP-N-acetylmuramoyl-L-alanyl-D-glutamate:(L)-meso-2,6-diaminoheptanedioate gamma-ligase (ADP-forming) | ATP + meso-2,6-Diaminopimelate + UDP-N-acetylmuramoyl-L-alanyl-D-glutamate => ADP + Phosphate + H+ + UDP-N-acetylmuramoyl-L-alanyl-D-gamma-glutamyl-meso-2-6-diaminopimelate | cytosol | 6.3.2.13 | DDD_RS03785 | -
rxn03164_c0: UDP-N-acetylmuramoyl-L-alanyl-D-glutamyl-meso-2,6-diaminoheptanedioate:D-alanyl-D-alanine ligase(ADP-forming) | ATP + Ala-Ala + UDP-N-acetylmuramoyl-L-alanyl-D-gamma-glutamyl-meso-2-6-diaminopimelate => ADP + Phosphate + H+ + UDP-N-acetylmuramoyl-L-alanyl-D-glutamyl-6-carboxy-L-lysyl-D-alanyl- D-alanine | cytosol | 6.3.2.10, 6.3.2.15 | - | -
rxn00313_c0: meso-2,6-diaminoheptanedioate carboxy-lyase (L-lysine-forming) | H+ + meso-2,6-Diaminopimelate => CO2 + L-Lysine | cytosol | 4.1.1.20 | DDD_RS13575 | -
rxn03012_c0: rxn03012 | L-2-Amino-6-oxopimelate => H2O + H+ + tetrahydrodipicolinate | cytosol | 3.5.99.- | - | -
rxn03031_c0: Succinyl-CoA:2,3,4,5-tetrahydropyridine-2,6-dicarboxylate N-succinyltransferase | CoA + N-Succinyl-L-2-amino-6-oxopimelate => H2O + Succinyl-CoA + tetrahydrodipicolinate | cytosol | 2.3.1.117 | DDD_RS01785 | -
rxn02929_c0: 2,3,4,5-Tetrahydrodipicolinate:NADP+ oxidoreductase | NADPH + H+ + Dihydrodipicolinate => NADP + tetrahydrodipicolinate | cytosol | 1.3.1.26 | - | -

Genes: DDD_RS05040, DDD_RS12225, DDD_RS03785, DDD_RS13575, DDD_RS01785